One subsystem of filtered-Reactions.tbl (DriesClose/Validation-PaRMMoSaHN), a genome-scale metabolic model of an organism or community that the file does not name: 7 reactions and 5 genes.

1. deamido-NAD+:ammonia ligase (AMP-forming), EC 6.3.5.1
   NH3 + ATP + Deamido-NAD -> PPi + 2 H+ + NAD + AMP  (cytosol)
   Genes: BCPNCO_05540 or BCPNCO_09205

2. Deamido-NAD+:L-glutamine amido-ligase (AMP-forming), EC 6.3.5.1
   H2O + ATP + L-Glutamine + Deamido-NAD -> PPi + 2 H+ + NAD + L-Glutamate + AMP  (cytosol)
   Genes: BCPNCO_05540 or BCPNCO_09205

3. L-Aspartic acid:oxygen oxidoreductase (deaminating), EC 1.4.3.16
   H2O + O2 + L-Aspartate -> H2O2 + NH3 + Oxaloacetate  (cytosol)
   Genes: BCPNCO_05405 or BCPNCO_05410

4. L-aspartate:oxygen oxidoreductase, EC 1.4.3.16
   O2 + L-Aspartate -> H+ + H2O2 + Iminoaspartate  (cytosol)
   Genes: BCPNCO_05405 or BCPNCO_05410

5. glycerone phosphate:iminosuccinate alkyltransferase (cyclizing), EC 2.5.1.72
   Iminoaspartate + Glycerone-phosphate -> 2 H2O + Phosphate + Quinolinate  (cytosol)
   Genes: BCPNCO_05415

6. Nicotinate-nucleotide:pyrophosphate phosphoribosyltransferase (carboxylating), EC 2.4.2.19
   H+ + PRPP + Quinolinate -> PPi + CO2 + Nicotinate ribonucleotide  (cytosol)
   Genes: BCPNCO_05405 or BCPNCO_05410

7. L-aspartate : fumarate oxidoreductase (deaminating), EC 1.4.3.16
   L-Aspartate + Fumarate -> H+ + Iminoaspartate + Succinate  (cytosol)
   Genes: BCPNCO_05405 or BCPNCO_05410

Genes: BCPNCO_05540, BCPNCO_09205, BCPNCO_05405, BCPNCO_05410, BCPNCO_05415

Subsystem: NAD de novo biosynthesis I (from aspartate)